Starch and sucrose metabolism in Rhodomicrobium vannielii (strain ATCC 17100 / ATH 3.1.1 / DSM 162 / LMG 4299)
Subsystem of Path2Models BMID000000140294, a genome-scale metabolic model of Rhodomicrobium vannielii (strain ATCC 17100 / ATH 3.1.1 / DSM 162 / LMG 4299). It holds 24 reactions and 33 genes.
The model assigns no subsystems; reactions are grouped by the KEGG pathway of their KEGG reaction, so a group may be only a fragment of its pathway. Arrows are two-way because the pipeline did not curate directions.

- beta-D-fructofuranose 6-phosphate(2-) ⇌ alpha-D-glucose 6-phosphate(2-) in the intracellular. alpha-D-Glucose 6-phosphate ketol-isomerase (EC 5.3.1.9), encoded by Rvan_2195.
- alpha-D-glucose 6-phosphate(2-) ⇌ alpha-D-glucose 1-phosphate(2-) in the intracellular. alpha-D-Glucose 1-phosphate 1,6-phosphomutase (EC 5.4.2.10, 5.4.2.2, 5.4.2.5, 5.4.2.6, 5.4.2.8), encoded by Rvan_1388 or Rvan_3528 or MetaCyc_GHZT_1406_MONOMER or MetaCyc_GHZT_2516_MONOMER or MetaCyc_GHZT_3575_MONOMER.
- H(+) + diphosphate(3-) + UDP-D-glucose(2-) ⇌ H(+) + UTP (3-) + alpha-D-glucose 1-phosphate(2-) in the intracellular. UTP:alpha-D-glucose-1-phosphate uridylyltransferase (EC 2.7.7.9), encoded by Rvan_1313 or MetaCyc_GHZT_1330_MONOMER.
- H2O + UDP-D-glucose(2-) ⇌ 2 H(+) + UMP(2-) + alpha-D-glucose 1-phosphate(2-) in the intracellular. UDP-glucose glucophosphohydrolase (EC 3.6.1.45, 3.6.1.8, 3.6.1.9), encoded by Rvan_0875.
- H(+) + diphosphate(3-) + CDP-D-glucose(2-) ⇌ H(+) + CTP(3-) + alpha-D-glucose 1-phosphate(2-) in the intracellular. CTP:alpha-D-glucose-1-phosphate cytidylyltransferase (EC 2.7.7.33), encoded by Rvan_0843 or MetaCyc_GHZT_852_MONOMER.
- H(+) + ATP + alpha-D-glucose 1-phosphate(2-) ⇌ diphosphate(3-) + ADP-D-glucose in the intracellular. ATP:alpha-D-glucose-1-phosphate adenylyltransferase (EC 2.7.7.27), encoded by Rvan_1131 or MetaCyc_GHZT_1145_MONOMER.
- linear maltodextrin + ADP ⇌ ADP-D-glucose + linear maltodextrin in the intracellular. ADP-glucose:1,4-alpha-D-glucan 4-alpha-D-glucosyltransferase (EC 2.4.1.21), encoded by Rvan_1132.
- linear maltodextrin ⇌ starch in the intracellular. 1,4-alpha-D-Glucan:1,4-alpha-D-glucan 6-alpha-D-(1,4-alpha-D-glucano)-transferase (EC 2.4.1.18), encoded by Rvan_1130.
- starch + H2O ⇌ starch + alpha-D-glucose in the intracellular. 1,4-alpha-D-Glucan glucohydrolase (EC 3.2.1.10, 3.2.1.3), encoded by Rvan_2699.
- linear maltodextrin + alpha-D-glucose 1-phosphate(2-) ⇌ starch + phosphate in the intracellular. 1,4-alpha-D-Glucan:orthophosphate alpha-D-glucosyltransferase (EC 2.4.1.1), encoded by Rvan_1129.
- alpha,alpha-trehalose ⇌ starch in the intracellular. R09995, encoded by Rvan_1133.
- H(+) + alpha-D-glucose 6-phosphate(2-) + ADP ⇌ ATP + alpha-D-glucose in the intracellular. ATP:alpha-D-glucose 6-phosphotransferase (EC 2.7.1.1, 2.7.1.2), encoded by Rvan_3330.
- sucrose + H2O ⇌ beta-D-fructofuranose + alpha-D-glucose in the intracellular. sucrose alpha-glucohydrolase (EC 3.2.1.20, 3.2.1.21, 3.2.1.22, 3.2.1.26, 3.2.1.48), encoded by Rvan_0108.
- H2O + D-glucoside ⇌ a primary alcohol + alpha-D-glucose in the intracellular. D-Glucoside glucohydrolase (EC 3.2.1.21), encoded by Rvan_2702.
- maltose + H2O ⇌ 2 alpha-D-glucose in the intracellular. maltose glucohydrolase (EC 3.2.1.20), encoded by Rvan_0108.
- H2O + alpha-D-glucose 6-phosphate(2-) ⇌ phosphate + alpha-D-glucose in the intracellular. alpha-D-Glucose 6-phosphate phosphohydrolase (EC 3.1.3.9), encoded by Rvan_3330.
- H(+) + ADP + beta-D-fructofuranose 6-phosphate(2-) ⇌ beta-D-fructofuranose + ATP in the intracellular. ATP:D-fructose 6-phosphotransferase (EC 2.7.1.1, 2.7.1.4), encoded by Rvan_0542.
- maltose ⇌ D-glucopyranose + linear maltodextrin in the intracellular. 1,4-alpha-D-Glucan:1,4-alpha-D-glucan 4-alpha-D-glycosyltransferase (EC 2.4.1.25), encoded by Rvan_0108.
- H(+) + UDP + alpha,alpha-trehalose 6-phosphate(2-) ⇌ alpha-D-glucose 6-phosphate(2-) + UDP-D-glucose(2-) in the intracellular. UDPglucose:D-glucose-6-phosphate 1-alpha-D-glucosyltransferase (EC 2.4.1.15), encoded by Rvan_1311 or Rvan_3331 or MetaCyc_GHZT_1327_MONOMER or MetaCyc_GHZT_3376_MONOMER.
- H2O + UDP-D-glucose(2-) + 2 NAD(+) ⇌ 3 H(+) + 2 NADH(2-) + UDP-alpha-D-glucuronate(3-) in the intracellular. UDP-glucose:NAD+ 6-oxidoreductase (EC 1.1.1.22), encoded by Rvan_2278 or MetaCyc_GHZT_436_MONOMER or MetaCyc_GHZT_2315_MONOMER.
- UDP-alpha-D-galacturonate ⇌ UDP-alpha-D-glucuronate(3-) in the intracellular. UDP-glucuronate 4-epimerase (EC 5.1.3.6), encoded by Rvan_0185 or Rvan_0401.
- H2O + cellobiose ⇌ 2 beta-D-glucose in the intracellular. cellobiose glucohydrolase (EC 3.2.1.21), encoded by Rvan_2702.
- H2O + Cellulose ⇌ beta-D-glucose + Cellulose in the intracellular. 1,4-beta-D-Glucan glucohydrolase (EC 3.2.1.21), encoded by Rvan_2702.
- H2O + alpha,alpha-trehalose 6-phosphate(2-) ⇌ alpha,alpha-trehalose + phosphate in the intracellular. Trehalose-6-phosphate phosphohydrolase (EC 3.1.3.12), encoded by Rvan_3333 or MetaCyc_GHZT_3378_MONOMER.